Genome-scale model of Yarrowia lipolytica W29 (yhong075-sketch/iyali26_gem): Citrate cycle (TCA cycle)
Organism: Yarrowia lipolytica
17 reactions and 22 genes.

- citrate ⇌ H2O + cis-aconitate in the mitochondria. citrate to cis-aconitate(3-) (EC 4.2.1.4, 4.2.1.-), encoded by YALI1_D11984g.
- cis-aconitate ⇌ trans-aconitate + 3 H+_p+1 in the mitochondria. spontaneous cis-aconitate(3-) to trans-aconitate (EC 5.3.3.7), no gene assigned.
- NADP(+)_C21H28N7O17P3 + isocitrate ⇌ CO2 + NADPH + 2-oxoglutarate + H+_p+1 in the mitochondria. isocitrate dehydrogenase (EC 1.1.1.42), encoded by YALI1_F06197g.
- 2-oxoglutarate + lipoamide → CO2 + S(8)-succinyldihydrolipoamide in the mitochondria. oxoglutarate dehydrogenase (lipoamide) (EC 1.2.4.2, 1.8.1.4, 2.3.1.61), encoded by COBRAProtein548 and YALI1_E20192g and YALI1_D26360g.
- CoA + S(8)-succinyldihydrolipoamide → succinyl-CoA + dihydrolipoamide in the mitochondria. oxoglutarate dehydrogenase (dihydrolipoamide S-succinyltransferase) (EC 2.3.1.61, 1.8.1.4), encoded by COBRAProtein548 and YALI1_E20192g and YALI1_D26360g.
- phosphate + succinyl-CoA + ADP ⇌ ATP + CoA + succinate in the mitochondria. succinate-CoA ligase (ADP-forming) (EC 6.2.1.5), encoded by YALI1_D05873g and COBRAProtein458.
- ubiquinone-9 + succinate ⇌ ubiquinol-9 + fumarate in the mitochondria. succinate dehydrogenase (ubiquinone-9) (EC 1.3.5.1), encoded by YALI1_A14721g and YALI1_D14260g and YALI1_E35082g and YALI1_D30256g.
- H2O + fumarate ⇌ (S)-malate in the mitochondria. fumarase (EC 4.2.1.2), encoded by YALI1_C09033g.
- citrate ⇌ H2O + cis-aconitate in the cytoplasm. citrate to cis-aconitate(3-), cytoplasmic (EC 4.2.1.4, 4.2.1.-), encoded by YALI1_D11984g.
- cis-aconitate ⇌ trans-aconitate + 3 H+_p+1 in the cytoplasm. spontaneous cis-aconitate(3-) to trans-aconitate (EC 5.3.3.7), no gene assigned.
- pyruvate + ATP + bicarbonate + H+_p+1 → phosphate + ADP + oxaloacetate in the cytoplasm. pyruvate carboxylase (EC 6.4.1.1), encoded by YALI1_C33152g or COBRAProtein153.
- H2O + fumarate ⇌ (S)-malate in the cytoplasm. fumarase, cytoplasmic (EC 4.2.1.2), encoded by YALI1_C09033g.
- NAD + isocitrate → NADH + CO2 + 2-oxoglutarate in the mitochondria. isocitrate dehydrogenase (NAD+) (EC 1.1.1.41), encoded by YALI1_E06015g and YALI1_D08082g.
- NADP(+)_C21H28N7O17P3 + isocitrate → NADPH + 2-oxoglutarate + CO2 + H+_p+1 in the cytoplasm. isocitrate dehydrogenase (NADP) (EC 1.1.1.42), encoded by YALI1_F06197g.
- isocitrate + NADP(+)_C21H28N7O17P3 → 2-oxoglutarate + CO2 + NADPH + H+_p+1 in the peroxisome. isocitrate dehydrogenase (NADP+), peroxisomal (EC 1.1.1.42), encoded by YALI1_F06197g.
- pyruvate + NAD + CoA → NADH + CO2 + acetyl-CoA in the mitochondria. pyruvate dehydrogenase (EC 1.2.4.1, 1.8.1.4, 2.3.1.12), encoded by COBRAProtein598 and YALI1_F27556g and YALI1_D26360g and YALI1_B13179g and YALI1_D30618g.
- CoA + ATP + citrate → phosphate + acetyl-CoA + ADP + oxaloacetate in the cytoplasm. ATP-citrate lyase (EC 2.3.3.8), encoded by COBRAProtein953 or YALI1_D32268g.